One subsystem of 1033744.3 (emmamglass/ProbioticsAndWomensHealth), a genome-scale metabolic model of Peptoniphilus senegalensis JC140: 5 reactions and 2 genes.
The model file names no subsystems; reactions are grouped by the subsystem or pathway that their identifiers have in BiGG, VMH, KEGG or MetaCyc, so a group may be only a fragment of its pathway.
Identifiers like nmz:NMBNZ0533_0083 are KEGG genes, often of other species, which seem to stand in for this genome's matching genes.

1. 4-epimerase, EC 5.1.3.2
   UDP-glucose <=> UDP-galactose  (cytosol)
   Genes: nmz:NMBNZ0533_0083

2. CTP:D-Tagatose 6-phosphate 1-phosphotransferase, EC 2.7.1.11
   D-Tagatose 6-phosphate + CTP <=> D-Tagatose 1,6-biphosphate + H+ + CDP  (cytosol)
   Genes: phar:NCTC13077_01210

3. ITP:D-Tagatose 6-phosphate 1-phosphotransferase, EC 2.7.1.11
   ITP + D-Tagatose 6-phosphate <=> H+ + IDP + D-Tagatose 1,6-biphosphate  (cytosol)
   Genes: phar:NCTC13077_01210

4. UTP:D-Tagatose 6-phosphate 1-phosphotransferase, EC 2.7.1.11
   UTP + D-Tagatose 6-phosphate <=> UDP + H+ + D-Tagatose 1,6-biphosphate  (cytosol)
   Genes: phar:NCTC13077_01210

5. ATP:D-tagatose-6-phosphate 1-phosphotransferase, EC 2.7.1.11, 2.7.1.144, 2.7.1.56
   ATP + D-Tagatose 6-phosphate <=> ADP + H+ + D-Tagatose 1,6-biphosphate  (cytosol)
   Genes: phar:NCTC13077_01210

Subsystem: Galactose metabolism